C5-Branched dibasic acid metabolism in Polaromonas sp. (strain JS666 / ATCC BAA-500)
Subsystem of Path2Models BMID000000141774, a genome-scale metabolic model of Polaromonas sp. (strain JS666 / ATCC BAA-500). It holds 6 reactions and 11 genes.
The model assigns no subsystems; reactions are grouped by the KEGG pathway of their KEGG reaction, so a group may be only a fragment of its pathway. Arrows are two-way because the pipeline did not curate directions.

1. R03898, EC 4.2.1.35
   H2O + citraconate(2-) <-> D-erythro-3-methylmalate(2-)  (intracellular)
   Genes: Bpro_3608 or Bpro_3609
   KEGG R03898

2. (2R,3S)-3-methylmalate:NAD+ oxidoreductase, EC 1.1.1.85, 1.1.1.n5
   NADH(2-) + CO(2) + 2-oxobutanoate <-> D-erythro-3-methylmalate(2-) + NAD(+)  (intracellular)
   Genes: Bpro_3610
   KEGG R00994

3. (R)-2-Methylmalate hydro-lyase, EC 4.2.1.35
   H2O + citraconate(2-) <-> D-citramalate(2-)  (intracellular)
   Genes: Bpro_3608 or Bpro_3609
   KEGG R03896

4. pyruvate:pyruvate acetaldehydetransferase (decarboxylating), EC 2.2.1.6, 4.1.3.18
   H(+) + 2 pyruvate <-> CO(2) + 2-acetyllactate  (intracellular)
   Genes: Bpro_2317 or Bpro_2318 or Bpro_2817 or MetaCyc_GHI4_3038_MONOMER or MetaCyc_GHI4_3039_MONOMER
   KEGG R00006, R00226

5. 4-hydroxy-4-methyl-2-oxoglutarate pyruvate-lyase (pyruvate-forming), EC 4.1.3.17
   2 pyruvate <-> 4-hydroxy-4-methyl-2-oxoglutarate(2-)  (intracellular)
   Genes: Bpro_4321
   KEGG R00008

6. Itaconate:CoA ligase (ADP-forming), EC 6.2.1.5
   CoA + itaconate(2-) + ATP <-> itaconyl-CoA(5-) + ADP + phosphate  (intracellular)
   Genes: Bpro_4681 or Bpro_4682
   KEGG R02404

Genes: Bpro_3608, Bpro_3609, Bpro_3610, Bpro_2317, Bpro_2318, Bpro_2817, MetaCyc_GHI4_3038_MONOMER, MetaCyc_GHI4_3039_MONOMER, Bpro_4321, Bpro_4681, Bpro_4682